# De Novo Triacylglycerol Biosynthesis TG(10:0/i-21:0/i-12:0) (SMP0032340, PW033239)

Organism: Homo sapiens
Category: Metabolite Pathway / Metabolic

## Description
A triglyceride (TG, triacylglycerol, TAG, or triacylglyceride) is an ester derived from glycerol and three fatty acids. Triglycerides are the main constituents of body fat in humans and other animals, as well as vegetable fat. They are also present in the blood to enable the bidirectional transference of adipose fat and blood glucose from the liver, and are a major component of human skin oils. (Wikipedia) De novo biosynthesis of triglycerides is also known as the phosphatidic acid pathway, and it is mainly associated with the liver and adipose tissue. All membrane-localized enzymes are coloured dark green in the image. First, dihydroxyacetone phosphate (or glycerone phosphate) from glycolysis is used by the cytosolic enzyme glycerol-3-phosphate dehydrogenase [NAD(+)] to synthesize sn-glycerol 3-phosphate. Second, the mitochondrial outer membrane enzyme glycerol-3-phosphate acyltransferase esterifies an acyl-group to the sn-1 position of sn-glycerol 3-phosphate to form 1-acyl-sn-glycerol 3-phosphate (lysophosphatidic acid or LPA). The next three steps are localized to the endoplasmic reticulum membrane. The enzyme 1-acyl-sn-glycerol-3-phosphate acyltransferase converts LPA into phosphatidic acid (1,2-diacyl-sn-glycerol 3-phosphate) by esterifying an acyl-group to the sn-2 position of the glycerol backbone. Next, magnesium-dependent phosphatidate phosphatase catalyzes the conversion of phosphatidic acid into diacylglycerol. Last, the enzyme diacylglycerol O-acyltransferase synthesizes triacylglycerol from diacylglycerol and a fatty acyl-CoA.

## Proteins
Glycerol-3-phosphate acyltransferase 1, mitochondrial (GPAM, Q9HCL2); Glycerol-3-phosphate dehydrogenase [NAD(+)], cytoplasmic (GPD1, P21695); 1-acyl-sn-glycerol-3-phosphate acyltransferase alpha (AGPAT1, Q99943); Diacylglycerol O-acyltransferase 1 (DGAT1, O75907); Phosphatidate phosphatase LPIN1 (LPIN1, Q14693)

## Metabolites
Coenzyme A; DG(10:0/i-21:0/0:0); Decanoyl-CoA; Dihydroxyacetone phosphate; Glycerol 3-phosphate; Hydrogen Ion; Isododecanoyl-CoA; Isoheneicosanoyl-CoA; LPA(10:0/0:0); NAD; NADH; PA(10:0/i-21:0); Phosphate; TG(10:0/i-21:0/i-12:0); Water

## Reactions and transport
1. NADH + Dihydroxyacetone phosphate + Hydrogen Ion => NAD + Glycerol 3-phosphate; catalyst: Glycerol-3-phosphate dehydrogenase [NAD(+)], cytoplasmic (GPD1)
2. Decanoyl-CoA + Glycerol 3-phosphate => Coenzyme A + LPA(10:0/0:0); catalyst: Glycerol-3-phosphate acyltransferase 1, mitochondrial (GPAM)
3. Isoheneicosanoyl-CoA + LPA(10:0/0:0) => Coenzyme A + PA(10:0/i-21:0); catalyst: 1-acyl-sn-glycerol-3-phosphate acyltransferase alpha (AGPAT1)
4. Water + PA(10:0/i-21:0) => DG(10:0/i-21:0/0:0) + Phosphate; catalyst: Phosphatidate phosphatase LPIN1 (LPIN1)
5. Isododecanoyl-CoA + DG(10:0/i-21:0/0:0) => Coenzyme A + TG(10:0/i-21:0/i-12:0); catalyst: Diacylglycerol O-acyltransferase 1 (DGAT1)

## Linked pathways
Glycolysis via Dihydroxyacetone phosphate

## References
PMID 18238778, PMID 21873652, PMID 16214399, PMID 8944226, PMID 24549054, PMID 7772607, PMID 14702039, PMID 17974005